# Peroxisome - Picosynechococcus sp. PCC 11901
KEGG pathway pip04146
Organism: Picosynechococcus sp. PCC 11901 (Prokaryotes > Bacteria > Cyanobacteriota > Picosynechococcus)
Projected from a reference pathway through KEGG orthologs, so not all of it need apply to this organism.
Only part of this genome's gene assignments is listed here.
Class: Cellular Processes > Transport and catabolism

Peroxisomes are essential organelles that play a key role in redox signalling and lipid homeostasis. They contribute to many crucial metabolic processes such as fatty acid oxidation, biosynthesis of ether lipids and free radical detoxification. The biogenesis of peroxisomes starts with the early peroxins PEX3, PEX16 and PEX19 and proceeds via several steps. The import of membrane proteins into peroxisomes needs PEX19 for recognition, targeting and insertion via docking at PEX3. Matrix proteins in the cytosol are recognized by peroxisomal targeting signals (PTS) and transported to the docking complex at the peroxisomal membrane. Peroxisomes' deficiencies lead to severe and often fatal inherited peroxisomal disorders (PD). PDs are usually classified in two groups. The first group is disorders of peroxisome biogenesis which include Zellweger syndrome, and the second group is single peroxisomal enzyme deficiencies.

[Genes]
  FEK30_07485: long-chain fatty acid--CoA ligase [K01897; EC 6.2.1.3]
